gimme_rna_output (diCenzo-GC/Tn-Core): Arginine and proline metabolism
Organism: an organism or community that the file does not name
20 reactions and 24 genes.
The model file names no subsystems; reactions are grouped by the subsystem or pathway that their identifiers have in BiGG, VMH, KEGG or MetaCyc, so a group may be only a fragment of its pathway.

1. L-Arginine carboxy-lyase, EC 4.1.1.19
   H+ + L-Arginine => CO2 + Agmatine  (cytosol)
   Genes: sma0682 or smc02983
   Note: PROTEIN_ASSOCIATION:(sma0682 or smc02983);KEGG_RID:R00566;PROTEIN_CLASS:4.1.1.19

2. Agmatine amidinohydrolase, EC 3.5.3.11
   H2O + Agmatine => Putrescine + Urea  (cytosol)
   Genes: smc01967 or smc01802
   Note: PROTEIN_ASSOCIATION:(speB2 or speB);KEGG_RID:R01157;PROTEIN_CLASS:3.5.3.11

3. N2-Acetyl-L-ornithine:2-oxoglutarate aminotransferase, EC 2.6.1.11
   2-Oxoglutarate + N-Acetylornithine => L-Glutamate + 2-Acetamido-5-oxopentanoate  (cytosol)
   Genes: smc02138 or smc02413
   Note: PROTEIN_ASSOCIATION:(argD or smc02413);KEGG_RID:R02283;PROTEIN_CLASS:2.6.1.11

4. ATP:L-glutamate 5-phosphotransferase, EC 2.7.2.11
   H+ + ATP + L-Glutamate => ADP + L-Glutamyl 5-phosphate  (cytosol)
   Genes: smc03252 or smc03776
   Note: PROTEIN_ASSOCIATION:(proB2 or proB1);KEGG_RID:R00239;PROTEIN_CLASS:2.7.2.11

5. L-Glutamate-5-semialdehyde:NADP+ 5-oxidoreductase (phosphorylationg), EC 1.2.1.41
   NADPH + L-Glutamyl 5-phosphate => NADP + Phosphate + L-Glutamate5-semialdehyde  (cytosol)
   Genes: smc03777
   Note: PROTEIN_ASSOCIATION:proA;KEGG_RID:R03313;PROTEIN_CLASS:1.2.1.41

6. L-Glutamate 5-semialdehyde:NAD+ oxidoreductase, EC 1.2.1.88, 1.5.1.12
   H2O + NAD + L-Glutamate5-semialdehyde => 2 H+ + NADH + L-Glutamate  (cytosol)
   Genes: smc02181
   Note: PROTEIN_ASSOCIATION:putA;KEGG_RID:R00245;PROTEIN_CLASS:1.5.1.12

7. Acetyl-CoA:L-glutamate N-acetyltransferase, EC 2.3.1.1
   Acetyl-CoA + L-Glutamate => H+ + CoA + N-Acetyl-L-glutamate  (cytosol)
   Genes: smc02450
   Note: PROTEIN_ASSOCIATION:argJ;KEGG_RID:R00259;PROTEIN_CLASS:2.3.1.1

8. ATP:N-acetyl-L-glutamate 5-phosphotransferase, EC 2.7.2.8
   H+ + ATP + N-Acetyl-L-glutamate => ADP + n-acetylglutamyl-phosphate  (cytosol)
   Genes: smc01726
   Note: PROTEIN_ASSOCIATION:argB;KEGG_RID:R02649;PROTEIN_CLASS:2.7.2.8

9. N-Acetyl-L-glutamate-5-semialdehyde:NADP+ 5-oxidoreductase, EC 1.2.1.38
   NADPH + n-acetylglutamyl-phosphate => NADP + Phosphate + 2-Acetamido-5-oxopentanoate  (cytosol)
   Genes: smc01801
   Note: PROTEIN_ASSOCIATION:argC;KEGG_RID:R03443;PROTEIN_CLASS:1.2.1.38

10. N2-Acetyl-L-ornithine:L-glutamate N-acetyltransferase, EC 2.3.1.35
   L-Glutamate + N-Acetylornithine => Ornithine + N-Acetyl-L-glutamate  (cytosol)
   Genes: smc02450
   Note: PROTEIN_ASSOCIATION:argJ;KEGG_RID:R02282;PROTEIN_CLASS:2.3.1.35

11. L-Ornithine carboxy-lyase, EC 4.1.1.17
   H+ + Ornithine => CO2 + Putrescine  (cytosol)
   Genes: sma0680 or sma0682 or smc02983
   Note: PROTEIN_ASSOCIATION:(sma0680 or sma0682 or smc02983);KEGG_RID:R00670;PROTEIN_CLASS:4.1.1.17

12. L-Ornithine ammonia-lyase(cyclizing), EC 4.3.1.12
   Ornithine => H+ + L-Proline + NH3  (cytosol)
   Genes: smb21494
   Note: PROTEIN_ASSOCIATION:ocd;KEGG_RID:R00671;PROTEIN_CLASS:4.3.1.12

13. L-Proline:NAD+ 5-oxidoreductase, EC 1.5.1.2
   NAD + L-Proline => H+ + NADH + 1-Pyrroline-5-carboxylate  (cytosol)
   Genes: smb20003 or smc02677
   Note: PROTEIN_ASSOCIATION:(smb20003 or proC);KEGG_RID:R01248;PROTEIN_CLASS:1.5.1.2

14. Proline dehydrogenase, EC 1.5.99.8
   L-Proline + FAD => 1-Pyrroline-5-carboxylate + FADH2  (cytosol)
   Genes: smc02181
   Note: PROTEIN_ASSOCIATION:putA;PROTEIN_CLASS:1.5.99.8

15. L-Proline:NADP+ 5-oxidoreductase, EC 1.5.1.2
   NADP + L-Proline => H+ + NADPH + 1-Pyrroline-5-carboxylate  (cytosol)
   Genes: smb20003 or smc02677
   Note: PROTEIN_ASSOCIATION:(smb20003 or proC);KEGG_RID:R01251;PROTEIN_CLASS:1.5.1.2

16. Carbamoyl-phosphate:L-ornithine carbamoyltransferase, EC 2.1.3.3
   Carbamoylphosphate + Ornithine => 2 H+ + Phosphate + Citrulline  (cytosol)
   Genes: sma0695 or smc02137
   Note: PROTEIN_ASSOCIATION:(arcB or argF1);KEGG_RID:R01398;PROTEIN_CLASS:2.1.3.3

17. L-glutamate 5-semialdehyde dehydratase (spontaneous)
   L-Glutamate5-semialdehyde => H+ + H2O + 1-Pyrroline-5-carboxylate  (cytosol)
   Genes: none (spontaneous)
   Note: PROTEIN_ASSOCIATION:Spontaneous;KEGG_RID:R03314

18. L-Arginine iminohydrolase, EC 3.5.3.6
   L-Arginine + H2O => NH3 + Citrulline  (cytosol)
   Genes: sma0693 or sma1670
   Note: PROTEIN_ASSOCIATION:(arcA1 or arcA2);KEGG_RID:R00552;PROTEIN_CLASS:3.5.3.6

19. L-Arginine amidinohydrolase, EC 3.5.3.1
   L-Arginine + H2O => Ornithine + Urea  (cytosol)
   Genes: smc03091 or sma1711
   Note: PROTEIN_ASSOCIATION:(argI1 or argI2;KEGG_RID:R00551;PROTEIN_CLASS:3.5.3.1

20. N2-Acetyl-L-ornithine amidohydrolase, EC 3.5.1.14, 3.5.1.16
   H2O + N-Acetylornithine => Acetate + Ornithine  (cytosol)
   Genes: sma1836
   Note: PROTEIN_ASSOCIATION:argE;KEGG_RID:R00669;PROTEIN_CLASS:3.5.1.14

Genes: sma0682, smc02983, smb20003, smc02677, smc02138, smc02413, smc02181, sma0680, sma0693, sma1670, smc03777, smb21494, smc03252, smc03776, smc02450, smc03091, sma1711, smc01801, sma0695, smc02137, sma1836, smc01726, smc01967, smc01802